R_bromii_L263 (cumbof/muODE): sucrose degradation VII (sucrose 3-dehydrogenase)
Organism: an organism or community that the file does not name
3 reactions and 1 gene.

- ATP + D-Fructose => H+ + ADP + D-fructose-6-phosphate in the cytosol. ATP:D-fructose 6-phosphotransferase (EC 2.7.1.1, 2.7.1.2), encoded by NZ_DS480318_1_105.
- ATP + D-Fructose => H+ + ADP + 6-O-phosphonato-beta-D-fructofuranose in the cytosol. ATP:D-fructose 6-phosphotransferase (EC 2.7.1.1, 2.7.1.2), encoded by NZ_DS480318_1_105.
- ATP + FRUCTOSE => H+ + ADP + 6-O-phosphonato-beta-D-fructofuranose in the cytosol. ATP:D-fructose 6-phosphotransferase (EC 2.7.1.1, 2.7.1.2), encoded by NZ_DS480318_1_105.